Pathway: Chlorocyclohexane and chlorobenzene degradation - Bacillus mycoides KBAB4
KEGG pathway bwe00361
Organism: Bacillus mycoides KBAB4 (Prokaryotes > Bacteria > Bacilli > Bacillus)
Genes are placed on KEGG's reference pathway by orthology. The organism may not use every step.
Class: Metabolism > Xenobiotics biodegradation and metabolism

## Reactions
- Chloroacetic acid => Glycolate. Chloroacetic acid + H2O <=> Glycolate + Hydrochloric acid (R05287, EC 3.8.1.2). Catalysed by 2-haloacid dehalogenase: BcerKBAB4_3072, BcerKBAB4_5202.
- 4-Chlorocatechol => 5-Chloro-2-hydroxymuconic semialdehyde. 4-Chlorocatechol + Oxygen <=> 5-Chloro-2-hydroxymuconic semialdehyde (R05406, EC 1.13.11.2). Catalysed by catechol 2,3-dioxygenase: BcerKBAB4_4207, BcerKBAB4_3232.
